Pathway: Glycolysis / Gluconeogenesis - Acidovorax carolinensis P3
KEGG pathway acis00010
Organism: Acidovorax carolinensis P3 (Prokaryotes > Bacteria > Betaproteobacteria > Acidovorax)
Genes are placed on KEGG's reference pathway by orthology. The organism may not use every step.
Class: Metabolism > Carbohydrate metabolism

Gluconeogenesis, oxaloacetate => fructose-6P (module M00003, partly present)
1) Oxaloacetate => Phosphoenolpyruvate. GTP + Oxaloacetate <=> GDP + Phosphoenolpyruvate + CO2 (R00431, EC 4.1.1.32). Catalysed by phosphoenolpyruvate carboxykinase (GTP): CBP35_18440. Alternatively: ITP + Oxaloacetate <=> IDP + Phosphoenolpyruvate + CO2 (R00726, EC 4.1.1.32). Catalysed by phosphoenolpyruvate carboxykinase (GTP): CBP35_18440.
2) Phosphoenolpyruvate <=> 2-Phospho-D-glycerate. Reaction R00658. No gene is listed for this step.
3) 2-Phospho-D-glycerate <=> 3-Phospho-D-glycerate (R01518, EC 5.4.2.11). Catalysed by 2,3-bisphosphoglycerate-dependent phosphoglycerate mutase: gpmA (CBP35_14410); 2,3-bisphosphoglycerate-dependent phosphoglycerate mutase: CBP35_03725, CBP35_16155.
4) 3-Phospho-D-glycerate <=> 3-Phospho-D-glyceroyl phosphate. ATP + 3-Phospho-D-glycerate <=> ADP + 3-Phospho-D-glyceroyl phosphate (R01512, EC 2.7.2.3). Catalysed by phosphoglycerate kinase: CBP35_00435.
5) 3-Phospho-D-glyceroyl phosphate <=> D-Glyceraldehyde 3-phosphate. D-Glyceraldehyde 3-phosphate + Orthophosphate + NAD+ <=> 3-Phospho-D-glyceroyl phosphate + NADH + H+ (R01061, EC 1.2.1.12, 1.2.1.59). Catalysed by glyceraldehyde 3-phosphate dehydrogenase (phosphorylating): CBP35_00835; glyceraldehyde-3-phosphate dehydrogenase (NAD(P)+) (phosphorylating): CBP35_11180. Alternatively: D-Glyceraldehyde 3-phosphate + Orthophosphate + NADP+ <=> 3-Phospho-D-glyceroyl phosphate + NADPH + H+ (R01063, EC 1.2.1.59). Catalysed by glyceraldehyde-3-phosphate dehydrogenase (NAD(P)+) (phosphorylating): CBP35_11180.
6) D-Glyceraldehyde 3-phosphate <=> Glycerone phosphate (R01015, EC 5.3.1.1). Catalysed by triosephosphate isomerase (TIM): CBP35_04985.
7) Glycerone phosphate + D-Glyceraldehyde 3-phosphate <=> D-Fructose 1,6-bisphosphate. D-Fructose 1,6-bisphosphate <=> Glycerone phosphate + D-Glyceraldehyde 3-phosphate (R01068, EC 4.1.2.13). Catalysed by fructose-bisphosphate aldolase, class II: CBP35_00885.
8) D-Fructose 1,6-bisphosphate => D-Fructose 6-phosphate. D-Fructose 1,6-bisphosphate + H2O <=> D-Fructose 6-phosphate + Orthophosphate (R00762, EC 3.1.3.11). Catalysed by fructose-1,6-bisphosphatase I: CBP35_06585.

Glycolysis (Embden-Meyerhof pathway), glucose => pyruvate (module M00001, partly present)
1) alpha-D-Glucose => alpha-D-Glucose 6-phosphate. Reaction R01786 or R02189 or R09085. No gene is listed for this step.
2) alpha-D-Glucose 6-phosphate <=> D-Fructose 6-phosphate. Reaction R13199. No gene is listed for this step.
3) D-Fructose 6-phosphate => D-Fructose 1,6-bisphosphate. ATP + D-Fructose 6-phosphate <=> ADP + D-Fructose 1,6-bisphosphate (R00756, EC 2.7.1.11). Catalysed by 6-phosphofructokinase 2: CBP35_01655.
4) D-Fructose 1,6-bisphosphate <=> Glycerone phosphate + D-Glyceraldehyde 3-phosphate. Reaction R01068 (CBP35_00885), as in step 7 of module M00003.
5) Glycerone phosphate <=> D-Glyceraldehyde 3-phosphate. Reaction R01015 (CBP35_04985), as in step 6 of module M00003.
6) D-Glyceraldehyde 3-phosphate <=> 3-Phospho-D-glyceroyl phosphate. Reaction R01061 (CBP35_00835, CBP35_11180), as in step 5 of module M00003. Alternatively: Reaction R01063 (CBP35_11180), as in step 5 of module M00003.
7) 3-Phospho-D-glyceroyl phosphate <=> 3-Phospho-D-glycerate. Reaction R01512 (CBP35_00435), as in step 4 of module M00003.
8) 3-Phospho-D-glycerate <=> 2-Phospho-D-glycerate. Reaction R01518 (gpmA, CBP35_03725, CBP35_16155), as in step 3 of module M00003.
9) 2-Phospho-D-glycerate <=> Phosphoenolpyruvate. Reaction R00658. No gene is listed for this step.
10) Phosphoenolpyruvate => Pyruvate. ATP + Pyruvate <=> ADP + Phosphoenolpyruvate (R00200, EC 2.7.1.40). Catalysed by pyruvate kinase: CBP35_00865.

Further reactions
- [Dihydrolipoyllysine-residue acetyltransferase] S-acetyldihydrolipoyllysine <=> Acetyl-CoA + Enzyme N6-(dihydrolipoyl)lysine. Acetyl-CoA + Enzyme N6-(dihydrolipoyl)lysine <=> CoA + [Dihydrolipoyllysine-residue acetyltransferase] S-acetyldihydrolipoyllysine (R02569, EC 2.3.1.12). Catalysed by pyruvate dehydrogenase E2 component (dihydrolipoyllysine-residue acetyltransferase): CBP35_09115.
- Enzyme N6-(dihydrolipoyl)lysine <=> Enzyme N6-(lipoyl)lysine. Enzyme N6-(dihydrolipoyl)lysine + NAD+ <=> Enzyme N6-(lipoyl)lysine + NADH + H+ (R07618, EC 1.8.1.4). Catalysed by dihydrolipoyl dehydrogenase: CBP35_10110.
- alpha-D-Glucose 6-phosphate <=> beta-D-Glucose 6-phosphate (R02739, EC 5.1.3.15). Catalysed by glucose-6-phosphate 1-epimerase: CBP35_03280.
- Pyruvate <=> Phosphoenolpyruvate. ATP + Pyruvate + H2O <=> AMP + Phosphoenolpyruvate + Orthophosphate (R00199, EC 2.7.9.2). Catalysed by pyruvate, water dikinase: CBP35_05475.
- Pyruvate <=> Phosphoenolpyruvate. ATP + Pyruvate + Orthophosphate <=> AMP + Phosphoenolpyruvate + Diphosphate (R00206, EC 2.7.9.1). Catalysed by pyruvate, orthophosphate dikinase: CBP35_04025.
- Acetaldehyde <=> Acetate. Acetaldehyde + NAD+ + H2O <=> Acetate + NADH + H+ (R00710, EC 1.2.1.3). Catalysed by aldehyde dehydrogenase (NAD+): CBP35_06295; alcohol / (R,R)-butanediol / aldehyde dehydrogenase: CBP35_12525.
- Acetaldehyde <=> Acetate. Acetaldehyde + NADP+ + H2O <=> Acetate + NADPH + H+ (R00711, EC 1.2.1.-). Catalysed by aldehyde dehydrogenase: CBP35_13130.
- Ethanol <=> Acetaldehyde. Ethanol + NAD+ <=> Acetaldehyde + NADH + H+ (R00754, EC 1.1.1.1). Catalysed by S-(hydroxymethyl)glutathione dehydrogenase / alcohol dehydrogenase: CBP35_12230; alcohol / (R,R)-butanediol / aldehyde dehydrogenase: CBP35_12525.
